One subsystem of AGORA2 Staphylococcus hominis subsp hominis ZBW5, a genome-scale metabolic model of Staphylococcus hominis subsp hominis ZBW5, version 2.01: 9 reactions and 16 genes.

reaction | equation | compartment | EC | gene rule | PMID
2-Hydroxybutyrate:NAD+ Oxidoreductase | 2-Hydroxybutyrate + NAD+ <=> 2-Oxobutanoate + H+ + NADH | cytosol | 1.1.1.27 | WP_017175065.1 or A11W_RS0103300 | -
Acetoacetyl Coenzyme A:Acetate Coa-Transferase | Acetoacetate + ATP + CoA => Acetoacetyl-CoA + AMP + Diphosphate | cytosol | 6.2.1.16 | (WP_017176056.1 or A11W_RS0109470) and unknown gene | -
ATP:branched-chain-fatty-acid 1-phosphotransferase | ATP + H+ + Isobutyrate, 2-Methylpropanoate <=> 2-Methylpropanoyl phosphate + ADP | cytosol | - | WP_002449825.1 or WP_017174655.1 | -
(S)-Methylmalonyl-CoA hydrolase | H2O + (S)-methylmalonyl-CoA(5-) <=> Methylmalonate + CoA + H+ | cytosol | - | WP_017175224.1 or A11W_RS0104230 | -
3-Oxopropanoate:NADP+ oxidoreductase (decarboxylating, CoA-acetylating) | CoA + 3-oxopropanoate + NADP+ <=> H+ + Malonyl-CoA + NADPH | cytosol | - | A11W_RS0101060 or WP_017174705.1 | -
Malonyl CoA pyruvate carboxytransferase | Malonyl-CoA + Pyruvate <=> Acetyl-CoA + Oxaloacetate | cytosol | - | A11W_RS0100160 or WP_017174557.1 | -
S 2 Methyl 3 oxopropanoyl CoA pyruvate carboxyltransferase | (S)-methylmalonyl-CoA(5-) + Pyruvate <=> Oxaloacetate + Propanoyl-CoA | cytosol | - | WP_017174557.1 or A11W_RS0100160 | -
Phosphate acetyltransferase | phosphate + Propanoyl-CoA => CoA + Propanoyl phosphate | cytosol | 2.3.1.8 | A11W_RS0109405 or WP_017176052.1 | -
Propionate kinase | ADP + Propanoyl phosphate <=> ATP + Propionate | cytosol | 2.7.2.1 | A11W_RS0109870 or WP_017176115.1 | -

Genes: WP_017175065.1, A11W_RS0103300, WP_017176056.1, A11W_RS0109470, WP_002449825.1, WP_017174655.1, A11W_RS0100160, WP_017174557.1, WP_017175224.1, A11W_RS0104230, A11W_RS0101060, WP_017174705.1, A11W_RS0109870, WP_017176115.1, A11W_RS0109405, WP_017176052.1

Subsystem: Propanoate metabolism